Alanine, aspartate and glutamate metabolism in Chlamydia trachomatis L1/1322/p2
Subsystem of Path2Models BMID000000142768, a genome-scale metabolic model of Chlamydia trachomatis L1/1322/p2. It holds 4 reactions and 3 genes.
The model assigns no subsystems; reactions are grouped by the KEGG pathway of their KEGG reaction, so a group may be only a fragment of its pathway. Arrows are two-way because the pipeline did not curate directions.

- L-glutamine zwitterion + beta-D-fructofuranose 6-phosphate(2-) ⇌ 2-ammonio-2-deoxy-D-glucopyranose 6-phosphate(1-) + L-glutamate in the intracellular. L-glutamine:D-fructose-6-phosphate isomerase (deaminating) (EC 2.6.1.16), encoded by L11322_00868 or MetaCyc_GJU4_869_MONOMER. KEGG R00768.
- oxaloacetate + L-glutamate ⇌ 2-oxoglutarate + L-aspartate(1-) in the intracellular. L-Aspartate:2-oxoglutarate aminotransferase (EC 2.6.1.1), encoded by MetaCyc_GJU4_672_MONOMER. KEGG R00355.
- H(+) + IMP(2-) + L-aspartate(1-) + GTP ⇌ 2 H(+) + GDP(2-) + N(6)-(1,2-dicarboxylatoethyl)-AMP(4-) + phosphate in the intracellular. IMP:L-aspartate ligase (GDP-forming) (EC 6.3.4.4), no gene assigned. KEGG R01135.
- AMP + fumarate(2-) ⇌ N(6)-(1,2-dicarboxylatoethyl)-AMP(4-) in the intracellular. N6-(1,2-dicarboxyethyl)AMP AMP-lyase (fumarate-forming) (EC 4.3.2.2), no gene assigned. KEGG R01083.

Genes: L11322_00868, MetaCyc_GJU4_869_MONOMER, MetaCyc_GJU4_672_MONOMER